O-Antigen nucleotide sugar biosynthesis - Streptococcus iniae ISET0901
KEGG pathway siq00541
Organism: Streptococcus iniae ISET0901 (Prokaryotes > Bacteria > Bacilli > Streptococcus)
Derived from the reference map by orthology, which does not show that the pathway is active here.
Class: Metabolism > Glycan biosynthesis and metabolism

[dTDP-L-Rha biosynthesis, Glc-1P => dTDP-L-Rha (module M00793, complete in this genome)]
1. D-Glucose 1-phosphate => dTDP-glucose. dTTP + D-Glucose 1-phosphate <=> Diphosphate + dTDP-glucose (R02328, EC 2.7.7.24). Catalysed by glucose-1-phosphate thymidylyltransferase: DQ08_03685.
2. dTDP-glucose => dTDP-4-oxo-6-deoxy-D-glucose. dTDP-glucose <=> dTDP-4-oxo-6-deoxy-D-glucose + H2O (R06513, EC 4.2.1.46). Catalysed by dTDP-glucose 4,6-dehydratase: DQ08_03695.
3. dTDP-4-oxo-6-deoxy-D-glucose <=> dTDP-4-dehydro-beta-L-rhamnose (R06514, EC 5.1.3.13). Catalysed by dTDP-4-dehydrorhamnose 3,5-epimerase: DQ08_03690.
4. dTDP-4-dehydro-beta-L-rhamnose => dTDP-L-rhamnose. dTDP-L-rhamnose + NADP+ <=> dTDP-4-dehydro-beta-L-rhamnose + NADPH + H+ (R02777, EC 1.1.1.133). Catalysed by dTDP-4-dehydrorhamnose reductase: DQ08_05730.

[Further reactions]
UDP-N-acetyl-alpha-D-glucosamine => UDP-2-acetamido-4-dehydro-2,6-dideoxyglucose. UDP-N-acetyl-alpha-D-glucosamine <=> UDP-2-acetamido-4-dehydro-2,6-dideoxyglucose + H2O (R10266, EC 4.2.1.135). Catalysed by UDP-N-acetylglucosamine 4,6-dehydratase: DQ08_04035.
UDP-glucose => UDP-glucuronate. UDP-glucose + H2O + 2 NAD+ <=> UDP-glucuronate + 2 NADH + 2 H+ (R00286, EC 1.1.1.22). Catalysed by UDPglucose 6-dehydrogenase: DQ08_09410, DQ08_04090.
D-Glucose 1-phosphate <=> UDP-glucose. UTP + D-Glucose 1-phosphate <=> Diphosphate + UDP-glucose (R00289, EC 2.7.7.9). Catalysed by UTP--glucose-1-phosphate uridylyltransferase: DQ08_09385.
N-Acetyl-alpha-D-glucosamine 1-phosphate => UDP-N-acetyl-alpha-D-glucosamine. UTP + N-Acetyl-alpha-D-glucosamine 1-phosphate <=> Diphosphate + UDP-N-acetyl-alpha-D-glucosamine (R00416, EC 2.7.7.23). Catalysed by bifunctional UDP-N-acetylglucosamine pyrophosphorylase / glucosamine-1-phosphate N-acetyltransferase: glmU (DQ08_07000).

[Other genes on the map]
DQ08_01425: UDP-glucose 4-epimerase [K01784; EC 5.1.3.2]
DQ08_08460: mannose-6-phosphate isomerase [K01809; EC 5.3.1.8]

[Modules complete in this genome]
dTDP-L-Rha biosynthesis, Glc-1P => dTDP-L-Rha (M00793)
